# 2-Oxocarboxylic acid metabolism - Acetobacter pasteurianus IFO 3283-26
KEGG pathway apx01210
Organism: Acetobacter pasteurianus IFO 3283-26 (Prokaryotes > Bacteria > Alphaproteobacteria > Acetobacter)
Derived from the reference map by orthology, which does not show that the pathway is active here.
Only part of this genome's gene assignments is listed here.
Class: Pathway map

2-Oxocarboxylic acids, also called 2-oxo acids and alpha-keto acids, are the most elementary set of metabolites that includes pyruvate (2-oxopropanoate), 2-oxobutanoate, oxaloacetate (2-oxosuccinate) and 2-oxoglutarate. This diagram illustrates the architecture of chain extension and modification reaction modules for 2-oxocarboxylic acids. The chain extension module RM001 is a tricarboxylic pathway where acetyl-CoA derived carbon is used to extend the chain length by one. The chain modification modules RM002 (including RM032) and RM033, together with a reductive amination step (RC00006 or RC00036), generate basic and branched-chain amino acids, respectively. The modification module RM030 is used in the biosynthesis of glucosinolates, a class of plant secondary metabolites, for conversion to oxime followed by addition of thio-glucose moiety. Furthermore, the chain extension from 2-oxoadipate to 2-oxosuberate is followed by coenzyme B biosynthesis in methonogenic archaea.

Valine/isoleucine biosynthesis, pyruvate => valine / 2-oxobutanoate => isoleucine (module M00019, complete in this genome)
1. Pyruvate => (S)-2-Acetolactate. (S)-2-Acetolactate + CO2 <=> 2 Pyruvate (R00226, EC 2.2.1.6). Catalysed by acetolactate synthase I/II/III large subunit: APA26_03810, APA26_19270; acetolactate synthase I/III small subunit: APA26_19260.
2. (S)-2-Acetolactate <=> 3-Hydroxy-3-methyl-2-oxobutanoic acid (R05071, EC 1.1.1.86). Catalysed by ketol-acid reductoisomerase: APA26_19250.
3. 3-Hydroxy-3-methyl-2-oxobutanoic acid => (R)-2,3-Dihydroxy-3-methylbutanoate. (R)-2,3-Dihydroxy-3-methylbutanoate + NADP+ <=> 3-Hydroxy-3-methyl-2-oxobutanoic acid + NADPH + H+ (R04440, EC 1.1.1.86). Catalysed by ketol-acid reductoisomerase: APA26_19250.
Alternative to steps 2-3: (S)-2-Acetolactate => (R)-2,3-Dihydroxy-3-methylbutanoate. (R)-2,3-Dihydroxy-3-methylbutanoate + NADP+ <=> (S)-2-Acetolactate + NADPH + H+ (R04439, EC 1.1.1.86). Catalysed by ketol-acid reductoisomerase: APA26_19250.
4. (R)-2,3-Dihydroxy-3-methylbutanoate => 3-Methyl-2-oxobutanoic acid. (R)-2,3-Dihydroxy-3-methylbutanoate <=> 3-Methyl-2-oxobutanoic acid + H2O (R04441, EC 4.2.1.9). Catalysed by dihydroxy-acid dehydratase: APA26_24800.
5. 3-Methyl-2-oxobutanoic acid <=> L-Valine. L-Valine + 2-Oxoglutarate <=> 3-Methyl-2-oxobutanoic acid + L-Glutamate (R01214, EC 2.6.1.42). Catalysed by branched-chain amino acid aminotransferase: APA26_19460, APA26_21420.
6. New starting compound: 2-Oxobutanoate => (S)-2-Aceto-2-hydroxybutanoate. Pyruvate + 2-Oxobutanoate <=> (S)-2-Aceto-2-hydroxybutanoate + CO2 (R08648, EC 2.2.1.6). Catalysed by acetolactate synthase I/II/III large subunit: APA26_03810, APA26_19270; acetolactate synthase I/III small subunit: APA26_19260.
7. (S)-2-Aceto-2-hydroxybutanoate <=> (R)-3-Hydroxy-3-methyl-2-oxopentanoate (R05069, EC 1.1.1.86). Catalysed by ketol-acid reductoisomerase: APA26_19250.
8. (R)-3-Hydroxy-3-methyl-2-oxopentanoate => (R)-2,3-Dihydroxy-3-methylpentanoate. (R)-2,3-Dihydroxy-3-methylpentanoate + NADP+ <=> (R)-3-Hydroxy-3-methyl-2-oxopentanoate + NADPH + H+ (R05068, EC 1.1.1.86). Catalysed by ketol-acid reductoisomerase: APA26_19250.
9. (R)-2,3-Dihydroxy-3-methylpentanoate => (S)-3-Methyl-2-oxopentanoic acid. (R)-2,3-Dihydroxy-3-methylpentanoate <=> (S)-3-Methyl-2-oxopentanoic acid + H2O (R05070, EC 4.2.1.9). Catalysed by dihydroxy-acid dehydratase: APA26_24800.
10. (S)-3-Methyl-2-oxopentanoic acid <=> L-Isoleucine. L-Isoleucine + 2-Oxoglutarate <=> (S)-3-Methyl-2-oxopentanoic acid + L-Glutamate (R02199, EC 2.6.1.42). Catalysed by branched-chain amino acid aminotransferase: APA26_19460, APA26_21420.

Citrate cycle, first carbon oxidation, oxaloacetate => 2-oxoglutarate (module M00010, complete in this genome)
1. Oxaloacetate + Acetyl-CoA => Citrate. Citrate + CoA <=> Acetyl-CoA + H2O + Oxaloacetate (R00351, EC 2.3.3.1, 2.3.3.5). Catalysed by citrate synthase: APA26_10670; 2-methylcitrate synthase: APA26_03600.
2. Citrate => Isocitrate. Citrate <=> cis-Aconitate + H2O (R01325, EC 4.2.1.3). Catalysed by aconitate hydratase: APA26_25120. Then: Isocitrate <=> cis-Aconitate + H2O (R01900, EC 4.2.1.3). Catalysed by aconitate hydratase: APA26_25120. Alternatively: Citrate <=> Isocitrate (R01324, EC 4.2.1.3). Catalysed by aconitate hydratase: APA26_25120.
3. Isocitrate => 2-Oxoglutarate. Isocitrate + NADP+ <=> Oxalosuccinate + NADPH + H+ (R01899, EC 1.1.1.42). Catalysed by isocitrate dehydrogenase: APA26_06250. Then: Oxalosuccinate <=> 2-Oxoglutarate + CO2 (R00268, EC 1.1.1.42). Catalysed by isocitrate dehydrogenase: APA26_06250. Alternatively: Isocitrate + NADP+ <=> 2-Oxoglutarate + CO2 + NADPH + H+ (R00267, EC 1.1.1.42). Catalysed by isocitrate dehydrogenase: APA26_06250. Alternatively: Isocitrate + NAD+ <=> 2-Oxoglutarate + CO2 + NADH + H+ (R00709, EC 1.1.1.41). Catalysed by isocitrate dehydrogenase (NAD+): APA26_10420.

Ornithine biosynthesis, glutamate => ornithine (module M00028, complete in this genome)
1. L-Glutamate => N-Acetyl-L-glutamate. Acetyl-CoA + L-Glutamate <=> CoA + N-Acetyl-L-glutamate (R00259, EC 2.3.1.1). Catalysed by glutamate N-acetyltransferase / amino-acid N-acetyltransferase: argJ (APA26_26310).
2. N-Acetyl-L-glutamate => N-Acetyl-L-glutamate 5-phosphate. ATP + N-Acetyl-L-glutamate <=> ADP + N-Acetyl-L-glutamate 5-phosphate (R02649, EC 2.7.2.8). Catalysed by acetylglutamate kinase: APA26_06680.
3. N-Acetyl-L-glutamate 5-phosphate => N-Acetyl-L-glutamate 5-semialdehyde. N-Acetyl-L-glutamate 5-semialdehyde + Orthophosphate + NADP+ <=> N-Acetyl-L-glutamate 5-phosphate + NADPH + H+ (R03443, EC 1.2.1.38). Catalysed by N-acetyl-gamma-glutamyl-phosphate reductase: APA26_03310.
4. N-Acetyl-L-glutamate 5-semialdehyde => N-Acetylornithine. N-Acetylornithine + 2-Oxoglutarate <=> N-Acetyl-L-glutamate 5-semialdehyde + L-Glutamate (R02283, EC 2.6.1.11). Catalysed by acetylornithine/N-succinyldiaminopimelate aminotransferase: APA26_07300.
5. N-Acetylornithine => L-Ornithine. N-Acetylornithine + H2O <=> Acetate + L-Ornithine (R00669, EC 3.5.1.16). Catalysed by acetylornithine deacetylase: argE (APA26_41960). Alternatively: N-Acetylornithine + L-Glutamate <=> L-Ornithine + N-Acetyl-L-glutamate (R02282, EC 2.3.1.35). Catalysed by glutamate N-acetyltransferase / amino-acid N-acetyltransferase: argJ.

Leucine biosynthesis, 2-oxoisovalerate => 2-oxoisocaproate (module M00432, complete in this genome)
1. 3-Methyl-2-oxobutanoic acid + Acetyl-CoA => alpha-Isopropylmalate. alpha-Isopropylmalate + CoA <=> Acetyl-CoA + 3-Methyl-2-oxobutanoic acid + H2O (R01213, EC 2.3.3.13). Catalysed by 2-isopropylmalate synthase: APA26_00770.
2. alpha-Isopropylmalate => (2R,3S)-3-Isopropylmalate. alpha-Isopropylmalate <=> 2-Isopropylmaleate + H2O (R03968, EC 4.2.1.33). Catalysed by 3-isopropylmalate/(R)-2-methylmalate dehydratase large subunit: APA26_17130; 3-isopropylmalate/(R)-2-methylmalate dehydratase small subunit: APA26_17120. Then: (2R,3S)-3-Isopropylmalate <=> 2-Isopropylmaleate + H2O (R04001, EC 4.2.1.33). Catalysed by 3-isopropylmalate/(R)-2-methylmalate dehydratase large subunit: APA26_17130; 3-isopropylmalate/(R)-2-methylmalate dehydratase small subunit: APA26_17120.
3. (2R,3S)-3-Isopropylmalate => 4-Methyl-2-oxopentanoate. (2R,3S)-3-Isopropylmalate + NAD+ <=> (2S)-2-Isopropyl-3-oxosuccinate + NADH + H+ (R04426, EC 1.1.1.85). Catalysed by 3-isopropylmalate dehydrogenase: APA26_17110. Then: 4-Methyl-2-oxopentanoate + CO2 <=> (2S)-2-Isopropyl-3-oxosuccinate (R01652). Non-enzymatic.

Pyruvate oxidation, pyruvate => acetyl-CoA (module M00307, complete in this genome)
1. Pyruvate + Thiamin diphosphate => 2-(alpha-Hydroxyethyl)thiamine diphosphate. Pyruvate + Thiamin diphosphate <=> 2-(alpha-Hydroxyethyl)thiamine diphosphate + CO2 (R00014, EC 1.2.4.1, 2.2.1.6). Catalysed by pyruvate dehydrogenase E1 component subunit alpha: APA26_12180; pyruvate dehydrogenase E1 component subunit beta: APA26_12170; acetolactate synthase I/II/III large subunit: APA26_03810, APA26_19270; acetolactate synthase I/III small subunit: APA26_19260.
2. 2-(alpha-Hydroxyethyl)thiamine diphosphate + Enzyme N6-(lipoyl)lysine <=> [Dihydrolipoyllysine-residue acetyltransferase] S-acetyldihydrolipoyllysine + Thiamin diphosphate (R03270, EC 1.2.4.1). Catalysed by pyruvate dehydrogenase E1 component subunit alpha: APA26_12180; pyruvate dehydrogenase E1 component subunit beta: APA26_12170.
3. [Dihydrolipoyllysine-residue acetyltransferase] S-acetyldihydrolipoyllysine => Acetyl-CoA + Enzyme N6-(dihydrolipoyl)lysine. Acetyl-CoA + Enzyme N6-(dihydrolipoyl)lysine <=> CoA + [Dihydrolipoyllysine-residue acetyltransferase] S-acetyldihydrolipoyllysine (R02569, EC 2.3.1.12). Catalysed by pyruvate dehydrogenase E2 component (dihydrolipoyllysine-residue acetyltransferase): APA26_05960, APA26_12160.
Alternative to steps 1-3: Pyruvate => Acetyl-CoA. Pyruvate + CoA + NAD+ <=> Acetyl-CoA + CO2 + NADH + H+ (R00209, EC 1.2.1.104). Catalysed by pyruvate dehydrogenase E1 component subunit alpha: APA26_12180; pyruvate dehydrogenase E1 component subunit beta: APA26_12170; dihydrolipoyl dehydrogenase: APA26_07680, APA26_12150; pyruvate dehydrogenase E2 component (dihydrolipoyllysine-residue acetyltransferase): APA26_05960, APA26_12160. Alternatively: 2 Reduced ferredoxin + Acetyl-CoA + CO2 + 2 H+ <=> 2 Oxidized ferredoxin + Pyruvate + CoA (R01196, EC 1.2.7.1). Catalysed by pyruvate-ferredoxin/flavodoxin oxidoreductase: APA26_14730. Alternatively: Pyruvate + CoA + Oxidized flavodoxin <=> Acetyl-CoA + CO2 + Reduced flavodoxin (R10866, EC 1.2.8.1). Catalysed by pyruvate-ferredoxin/flavodoxin oxidoreductase: APA26_14730.
4. Enzyme N6-(dihydrolipoyl)lysine => Enzyme N6-(lipoyl)lysine. Enzyme N6-(dihydrolipoyl)lysine + NAD+ <=> Enzyme N6-(lipoyl)lysine + NADH + H+ (R07618, EC 1.8.1.4). Catalysed by dihydrolipoyl dehydrogenase: APA26_07680, APA26_12150.

Isoleucine biosynthesis, pyruvate => 2-oxobutanoate (module M00535, partly present)
1. Pyruvate => (R)-2-Methylmalate. Reaction R07399.
2. (R)-2-Methylmalate => 2-Methylmaleate. (R)-2-Methylmalate <=> 2-Methylmaleate + H2O (R03896, EC 4.2.1.35). Catalysed by 3-isopropylmalate/(R)-2-methylmalate dehydratase large subunit: APA26_17130; 3-isopropylmalate/(R)-2-methylmalate dehydratase small subunit: APA26_17120.
3. 2-Methylmaleate => D-erythro-3-Methylmalate. 2-Methylmaleate + H2O <=> D-erythro-3-Methylmalate (R03898, EC 4.2.1.35). Catalysed by 3-isopropylmalate/(R)-2-methylmalate dehydratase large subunit: APA26_17130; 3-isopropylmalate/(R)-2-methylmalate dehydratase small subunit: APA26_17120.
4. D-erythro-3-Methylmalate => 2-Oxobutanoate. 2-Oxobutanoate + CO2 + NADH + H+ <=> D-erythro-3-Methylmalate + NAD+ (R00994, EC 1.1.1.85). Catalysed by 3-isopropylmalate dehydrogenase: APA26_17110.

Further reactions
L-Aspartate => 4-Phospho-L-aspartate. ATP + L-Aspartate <=> ADP + 4-Phospho-L-aspartate (R00480, EC 2.7.2.4). Catalysed by aspartate kinase: APA26_11270.
4-Phospho-L-aspartate => L-Aspartate 4-semialdehyde. L-Aspartate 4-semialdehyde + Orthophosphate + NADP+ <=> 4-Phospho-L-aspartate + NADPH + H+ (R02291, EC 1.2.1.11). Catalysed by aspartate-semialdehyde dehydrogenase: APA26_00300.
Links 2-Oxoglutarate + L-Phenylalanine and L-Glutamate + Phenylpyruvate. L-Phenylalanine + 2-Oxoglutarate <=> Phenylpyruvate + L-Glutamate (R00694, EC 2.6.1.1). Catalysed by aspartate aminotransferase: APA26_19530, APA26_19540, APA26_20750.
Links 2-Oxoglutarate + L-Tyrosine and L-Glutamate + 3-(4-Hydroxyphenyl)pyruvate. L-Tyrosine + 2-Oxoglutarate <=> 3-(4-Hydroxyphenyl)pyruvate + L-Glutamate (R00734, EC 2.6.1.1). Catalysed by aspartate aminotransferase: APA26_19530, APA26_19540, APA26_20750.
2-Oxoglutarate => Succinyl-CoA. 2-Oxoglutarate + CoA + NAD+ <=> Succinyl-CoA + CO2 + NADH + H+ (R08549, EC 1.2.1.105). Catalysed by 2-oxoglutarate dehydrogenase E1 component: APA26_07660; dihydrolipoyl dehydrogenase: APA26_07680, APA26_12150; 2-oxoglutarate dehydrogenase E2 component (dihydrolipoamide succinyltransferase): APA26_07670.
2-Oxoadipate => Glutaryl-CoA. 2-Oxoadipate + CoA + NAD+ <=> Glutaryl-CoA + CO2 + NADH + H+ (R01933, EC 1.2.1.-). Catalysed by dihydrolipoyl dehydrogenase: APA26_07680, APA26_12150; 2-oxoglutarate dehydrogenase E2 component (dihydrolipoamide succinyltransferase): APA26_07670.
(S)-2-Acetolactate => (R)-Acetoin. (S)-2-Acetolactate <=> (R)-Acetoin + CO2 (R02948, EC 4.1.1.5). Catalysed by acetolactate decarboxylase: aldC (APA26_03800).
3-Methyl-2-oxobutanoic acid => 2-Methylpropanoyl-CoA. 3-Methyl-2-oxobutanoic acid + CoA + NAD+ <=> 2-Methylpropanoyl-CoA + CO2 + NADH + H+ (R01210, EC 1.2.1.25). Catalysed by dihydrolipoyl dehydrogenase: APA26_07680, APA26_12150.
2-Oxobutanoate <=> (S)-2-Aminobutanoate. (S)-2-Aminobutanoate + 2-Oxoglutarate <=> 2-Oxobutanoate + L-Glutamate (R10991, EC 2.6.1.42). Catalysed by branched-chain amino acid aminotransferase: APA26_19460, APA26_21420.
(S)-3-Methyl-2-oxopentanoic acid => (S)-2-Methylbutanoyl-CoA. (S)-3-Methyl-2-oxopentanoic acid + CoA + NAD+ <=> (S)-2-Methylbutanoyl-CoA + CO2 + NADH + H+ (R03171, EC 1.2.1.25). Catalysed by dihydrolipoyl dehydrogenase: APA26_07680, APA26_12150.
Oxaloacetate <=> L-Aspartate. L-Aspartate + 2-Oxoglutarate <=> Oxaloacetate + L-Glutamate (R00355, EC 2.6.1.1). Catalysed by aspartate aminotransferase: APA26_19530, APA26_19540, APA26_20750.
alpha-Isopropylmalate => (2R,3S)-3-Isopropylmalate. (2R,3S)-3-Isopropylmalate <=> alpha-Isopropylmalate (R10170, EC 4.2.1.33). Catalysed by 3-isopropylmalate/(R)-2-methylmalate dehydratase large subunit: APA26_17130; 3-isopropylmalate/(R)-2-methylmalate dehydratase small subunit: APA26_17120.
(2R,3S)-3-Isopropylmalate => 4-Methyl-2-oxopentanoate. (2R,3S)-3-Isopropylmalate + NAD+ <=> 4-Methyl-2-oxopentanoate + CO2 + NADH + H+ (R10052, EC 1.1.1.85). Catalysed by 3-isopropylmalate dehydrogenase: APA26_17110.
4-Methyl-2-oxopentanoate <=> L-Leucine. L-Leucine + 2-Oxoglutarate <=> 4-Methyl-2-oxopentanoate + L-Glutamate (R01090, EC 2.6.1.42). Catalysed by branched-chain amino acid aminotransferase: APA26_19460, APA26_21420.
4-Methyl-2-oxopentanoate => 3-Methylbutanoyl-CoA. 4-Methyl-2-oxopentanoate + CoA + NAD+ <=> 3-Methylbutanoyl-CoA + CO2 + NADH + H+ (R01651, EC 1.2.1.25). Catalysed by dihydrolipoyl dehydrogenase: APA26_07680, APA26_12150.
2-(2'-Methylthio)ethylmalic acid <=> 3-(2'-Methylthio)ethylmalic acid (R08620, EC 4.2.1.170). Catalysed by 3-isopropylmalate/(R)-2-methylmalate dehydratase large subunit: APA26_17130.
Links 2-Oxo-5-methylthiopentanoic acid and Homomethionine. 2-Oxo-5-methylthiopentanoic acid + L-Amino acid <=> Homomethionine + 2-Oxo acid (R08622, EC 2.6.1.-). Catalysed by branched-chain amino acid aminotransferase: APA26_19460, APA26_21420.
2-(3'-Methylthio)propylmalic acid <=> 3-(3'-Methylthio)propylmalic acid (R08624, EC 4.2.1.170). Catalysed by 3-isopropylmalate/(R)-2-methylmalate dehydratase large subunit: APA26_17130.
Links 2-Oxo-6-methylthiohexanoic acid and Dihomomethionine. 2-Oxo-6-methylthiohexanoic acid + L-Amino acid <=> Dihomomethionine + 2-Oxo acid (R08626, EC 2.6.1.-). Catalysed by branched-chain amino acid aminotransferase: APA26_19460, APA26_21420.
2-(4'-Methylthio)butylmalic acid <=> 3-(4'-Methylthio)butylmalic acid (R08628, EC 4.2.1.170). Catalysed by 3-isopropylmalate/(R)-2-methylmalate dehydratase large subunit: APA26_17130.
2-(5'-Methylthio)pentylmalic acid <=> 3-(5'-Methylthio)pentylmalic acid (R08634, EC 4.2.1.170). Catalysed by 3-isopropylmalate/(R)-2-methylmalate dehydratase large subunit: APA26_17130.
2-(6'-Methylthio)hexylmalic acid <=> 3-(6'-Methylthio)hexylmalic acid (R08641, EC 4.2.1.170). Catalysed by 3-isopropylmalate/(R)-2-methylmalate dehydratase large subunit: APA26_17130.
2-(7'-Methylthio)heptylmalic acid <=> 3-(7'-Methylthio)heptylmalic acid (R08645, EC 4.2.1.170). Catalysed by 3-isopropylmalate/(R)-2-methylmalate dehydratase large subunit: APA26_17130.

Modules complete in this genome
Valine/isoleucine biosynthesis, pyruvate => valine / 2-oxobutanoate => isoleucine (M00019)
Ornithine biosynthesis, glutamate => ornithine (M00028)
Citrate cycle, first carbon oxidation, oxaloacetate => 2-oxoglutarate (M00010)
Citrate cycle, second carbon oxidation, 2-oxoglutarate => oxaloacetate (M00011)
Leucine biosynthesis, 2-oxoisovalerate => 2-oxoisocaproate (M00432)
Pyruvate oxidation, pyruvate => acetyl-CoA (M00307)

Related pathways
Citrate cycle (TCA cycle); Arginine biosynthesis; Alanine, aspartate and glutamate metabolism; Glycine, serine and threonine metabolism; Cysteine and methionine metabolism; Valine, leucine and isoleucine biosynthesis; Lysine biosynthesis; Lysine degradation; Pyruvate metabolism; Propanoate metabolism; Methane metabolism
